Geraniol degradation in an organism or community that the file does not name
Subsystem of Pseudomonas_SEED_model (davidarturolr/BCOM4102), a genome-scale metabolic model of an organism or community that the file does not name. It holds 4 reactions and 6 genes.
The model file names no subsystems; reactions are grouped by the subsystem or pathway that their identifiers have in BiGG, VMH, KEGG or MetaCyc, so a group may be only a fragment of its pathway.

reaction | equation | compartment | EC | gene rule | PMID
rxn07875 | H2O + NAD + Geranial <=> NADH + 2 H+ + Geranic acid | cytosol_0 | 1.2.1.-, 1.2.1.86 | fig|6666666.757260.peg.614 or fig|6666666.757260.peg.1343 | -
rxn07876 | H2O + NAD + (R)-(+)-Citronellal <=> NADH + 2 H+ + Citronellate | cytosol_0 | 1.2.1.- | fig|6666666.757260.peg.614 or fig|6666666.757260.peg.1343 | -
rxn07885 | H2O + NAD + (S)-(-)-Citronellal <=> NADH + 2 H+ + Citronellate | cytosol_0 | 1.2.1.- | fig|6666666.757260.peg.1343 or fig|6666666.757260.peg.614 | -
3-hydroxy-5-methylhex-4-enoyl-CoA:NAD+ oxidoreductase | NAD + 3-Hydroxy-5-methylhex-4-enoyl-CoA <=> NADH + H+ + 5-Methyl-3-oxo-4-hexenoyl-CoA | cytosol_0 | 1.1.1.35 | fig|6666666.757260.peg.1266 or fig|6666666.757260.peg.786 or fig|6666666.757260.peg.1148 or fig|6666666.757260.peg.5860 | -